One subsystem of SRR9274826.asm1 (Gibbons-Lab/2021_microbiome_course_data), a genome-scale metabolic model of an organism or community that the file does not name: 23 reactions and 25 genes.
The model file names no subsystems; reactions are grouped by the subsystem or pathway that their identifiers have in BiGG, VMH, KEGG or MetaCyc, so a group may be only a fragment of its pathway.

reaction | equation | compartment | EC | gene rule | PMID
Amidase | H2O + 2 Phenylacetamide -> Ammonium + Phenylacetic acid | cytosol | 3.5.1.11, 3.5.1.4 | k141_45_36 | -
3-deoxy-D-arabino-heptulosonate 7-phosphate synthetase | D-Erythrose 4-phosphate + H2O + Phosphoenolpyruvate -> 2-Dehydro-3-deoxy-D-arabino-heptonate 7-phosphate + Phosphate | cytosol | 2.5.1.54 | k141_39_13 or k141_39_14 | -
3-dehydroquinate synthase | 2-Dehydro-3-deoxy-D-arabino-heptonate 7-phosphate -> 3-Dehydroquinate + Phosphate | cytosol | 4.2.3.4 | k141_60_62 | -
3-dehydroquinate dehydratase, irreversible | 3-Dehydroquinate -> 3-Dehydroshikimate + H2O | cytosol | 4.2.1.10 | k141_22_7 or k141_60_62 or k141_60_63 | -
Shikimate dehydrogenase | 3-Dehydroshikimate + H+ + NADPH <-> NADP+ + Shikimate | cytosol | 1.1.1.25, 1.1.1.282 | k141_60_62 or k141_9_12 | -
Shikimate kinase | ATP + Shikimate -> ADP + H+ + Shikimate 5-phosphate | cytosol | 2.7.1.71 | k141_60_62 | -
3-phosphoshikimate 1-carboxyvinyltransferase | Phosphoenolpyruvate + Shikimate 5-phosphate <-> 5-O-(1-Carboxyvinyl)-3-phosphoshikimate + Phosphate | cytosol | 2.5.1.19 | k141_18_129 or k141_60_62 | -
Chorismate synthase | 5-O-(1-Carboxyvinyl)-3-phosphoshikimate -> Chorismate + Phosphate | cytosol | 4.2.3.5 | k141_60_61 | -
Anthranilate synthase | Chorismate + L-Glutamine -> Anthranilate + L-Glutamate + H+ + Pyruvate | cytosol | 4.1.3.27 | k141_21_8 or k141_7_20 or (k141_21_8 and k141_51_123) or (k141_21_8 and k141_7_20) | -
Anthranilate phosphoribosyltransferase | Anthranilate + 5-Phospho-alpha-D-ribose 1-diphosphate -> Diphosphate + N-(5-Phospho-D-ribosyl)anthranilate | cytosol | 2.4.2.18 | k141_21_8 or k141_51_123 or k141_7_20 | -
Phosphoribosylanthranilate isomerase (irreversible) | N-(5-Phospho-D-ribosyl)anthranilate -> 1-(2-Carboxyphenylamino)-1-deoxy-D-ribulose 5-phosphate | cytosol | 5.3.1.24 | k141_51_9 | -
Indole-3-glycerol-phosphate synthase | 1-(2-Carboxyphenylamino)-1-deoxy-D-ribulose 5-phosphate + H+ -> C'-(3-Indolyl)-glycerol 3-phosphate + CO2 + H2O | cytosol | 4.1.1.48 | k141_55_15 or k141_7_20 | -
Tryptophan synthase (indoleglycerol phosphate) | C'-(3-Indolyl)-glycerol 3-phosphate + L-Serine -> Glyceraldehyde 3-phosphate + H2O + L-Tryptophan | cytosol | 4.2.1.20 | k141_55_14 or k141_55_15 or (k141_55_14 and k141_55_15) | -
Tryptophan synthase (indoleglycerol phosphate) | C'-(3-Indolyl)-glycerol 3-phosphate -> Glyceraldehyde 3-phosphate + Indole | cytosol | 4.1.2.8, 4.2.1.20 | k141_55_14 or k141_55_15 or (k141_55_14 and k141_55_15) | -
Tryptophan synthase (indole) | Indole + L-Serine -> H2O + L-Tryptophan | cytosol | 4.2.1.122, 4.2.1.20 | k141_55_15 or (k141_55_14 and k141_55_15) | -
Phenylalanine transaminase | 2-Oxoglutarate + L-Phenylalanine <-> L-Glutamate + Phenylpyruvate | cytosol | 2.6.1.1, 2.6.1.5, 2.6.1.57, 2.6.1.9 | k141_33_30 or k141_34_7 or k141_40_25 or k141_45_15 or k141_54_74 or k141_9_20 | -
Tyrosine transaminase | 2-Oxoglutarate + L-Tyrosine <-> 3-(4-Hydroxyphenyl)pyruvate + L-Glutamate | cytosol | 2.6.1.1, 2.6.1.5, 2.6.1.57, 2.6.1.9 | k141_33_30 or k141_34_7 or k141_40_25 or k141_45_15 or k141_9_20 | -
Tyrosine transaminase  irreversible | 3-(4-Hydroxyphenyl)pyruvate + L-Glutamate -> 2-Oxoglutarate + L-Tyrosine | cytosol | 2.6.1.1, 2.6.1.5, 2.6.1.57, 2.6.1.9 | k141_34_7 or k141_54_74 | -
Chorismate mutase | Chorismate -> Prephenate | cytosol | 5.4.99.5 | k141_46_55 | -
Prephenate dehydrogenase | NAD+ + Prephenate -> 3-(4-Hydroxyphenyl)pyruvate + CO2 + NADH | cytosol | 1.3.1.12 | k141_46_55 or k141_51_84 | -
Prephenate dehydratase | H+ + Prephenate -> CO2 + H2O + Phenylpyruvate | cytosol | 4.2.1.51, 4.2.1.91 | k141_51_83 | -
Indole 3 pyruvate decarboxylase | H+ + Indolepyruvate <-> CO2 + Indole 3 acetaldehyde | cytosol | 4.1.1.43, 4.1.1.74 | - | -
Aldehyde dehydrogenase  indole 3 acetaldehyde  NADP | H2O + Indole 3 acetaldehyde + NADP+ -> 2 H+ + Indole 3 acetate + NADPH | cytosol | 1.2.1.5 | k141_54_93 | -

Genes: k141_54_93, k141_45_36, k141_21_8, k141_51_123, k141_7_20, k141_46_55, k141_60_61, k141_39_13, k141_39_14, k141_60_62, k141_22_7, k141_60_63, k141_55_15, k141_33_30, k141_34_7, k141_40_25, k141_45_15, k141_54_74, k141_9_20, k141_51_84, k141_51_83, k141_51_9, k141_18_129, k141_9_12, k141_55_14

Subsystem: Tyrosine, Tryptophan, and Phenylalanine Metabolism